699034.5 (emmamglass/PATHGENN): Peptidoglycan biosynthesis
Organism: Clostridioides difficile BI1
8 reactions and 9 genes.
The model file names no subsystems; reactions are grouped by the subsystem or pathway that their identifiers have in BiGG, VMH, KEGG or MetaCyc, so a group may be only a fragment of its pathway.
The model names genes by KEGG entries, such as dsf:UWK_01734. These are probably homologs, not this organism's own genes.

1. Udp-N-Acetylmuramoyl-L-Alanyl-D-Glutamyl-L-Lysine:Alanyl-D-Alanine Ligase (Adp-Forming) (rxn03140_c), EC 6.3.2.10
   UDP-N-acetylmuramoyl-L-alanyl-D-glutamyl-L-lysine + ATP + Ala-Ala ⇌ UDP-N-acetylmuramoyl-L-alanyl-D-glutamyl-L-lysyl-D-alanyl-D-alanine + ADP + Phosphate + H+  (cytosol)
   Genes: dsf:UWK_01734 or cdc:CD196_2496 or thu:AC731_011185 or halk:CUU95_12670

2. Undecaprenyl-diphosphate phosphohydrolase (rxn03901_c), EC 3.6.1.27
   Bactoprenyl diphosphate + H2O → Undecaprenylphosphate + Phosphate + 2 H+  (cytosol)
   Genes: cdc:CD196_1195 or cdc:CD196_2774

3. Udpmurac(Oyl-L-Ala-D-Gamma-Glu-L-Lys-D-Ala-D-Ala):Undecaprenyl-Phosphate Phospho-N-Acetylmuramoyl-Pentapeptide-Transferase (rxn03903_c), EC 2.7.8.13
   UDPMurAc(oyl-L-Ala-D-gamma-Glu-L-Lys-D-Ala-D-Ala) + Undecaprenylphosphate ⇌ MurAc(oyl-L-Ala-D-gamma-Glu-L-Lys-D-Ala-D-Ala)-diphospho- undecaprenol + UMP  (cytosol)
   Genes: pdc:CDIF630_02908

4. Udp-N-Acetylmuramoyl-L-Alanyl-Gamma-D-Glutamyl-Meso-2,6-Diaminopimeloyl-D-Alanyl-D-Alanine:Undecaprenyl-Phosphate Phospho-N-Acetylmuramoyl-Pentapeptide-Transferase (rxn03904_c), EC 2.7.8.13
   Undecaprenylphosphate + UDP-N-acetylmuramoyl-L-alanyl-D-glutamyl-6-carboxy-L-lysyl-D-alanyl- D-alanine ⇌ UMP + Undecaprenyl-diphospho-N-acetylmuramoyl-L-alanyl-D-glutamyl-meso-2-6-diaminopimeloyl-D-alanyl-D-alanine  (cytosol)
   Genes: pdc:CDIF630_02908

5. Udp-N-Acetyl-D-Glucosamine:Undecaprenyl-Diphospho-N-Acetylmuramoyl-L-Alanyl-Gamma-D-Glutamyl-Meso-2,6-Diaminopimeloyl-D-Alanyl-D-Alanine 4-Beta-N-Acetylglucosaminlytransferase (rxn03408_c), EC 2.4.1.227
   Undecaprenyl-diphospho-N-acetylmuramoyl-L-alanyl-D-glutamyl-meso-2-6-diaminopimeloyl-D-alanyl-D-alanine + UDP-N-acetylglucosamine ⇌ Undecaprenyl-diphospho-N-acetylmuramoyl--N-acetylglucosamine-L-ala-D-glu-meso-2-6-diaminopimeloyl-D-ala-D-ala + UDP  (cytosol)
   Genes: lxy:O159_16300 or pdc:CDIF630_02905

6. Udp-N-Acetyl-D-Glucosamine:N-Acetyl-Alpha-D-Muramyl(Oyl-L-Ala-Gamma-D-Glu-L-Lys-D-Ala-D-Ala)-Diphosphoundecaprenol 4-Beta-N-Acetylglucosaminlytransferase (rxn03933_c), EC 2.4.1.227
   MurAc(oyl-L-Ala-D-gamma-Glu-L-Lys-D-Ala-D-Ala)-diphospho- undecaprenol + UDP-N-acetylglucosamine ⇌ Undecaprenyl-diphospho-N-acetylmuramoyl-(N-acetylglucosamine)-L-alanyl-gamma-D-glutamyl-L-lysyl-D-alanyl-D-alanine + UDP  (cytosol)
   Genes: lxy:O159_16300 or pdc:CDIF630_02905

7. UDP-N-acetylmuramoyl-L-alanyl-D-glutamate:L-lysine ligase (rxn02010_c), EC 6.3.2.7
   ATP + L-Lysine + UDP-N-acetylmuramoyl-L-alanyl-D-glutamate → UDP-N-acetylmuramoyl-L-alanyl-gamma-D-glutamyl-L-lysine + ADP + Phosphate + H+  (cytosol)

8. UDP-N-acetylmuramoyl-L-alanyl-D-glutamyl-L-lysine:alanyl-D-alanine (rxn03141_c), EC 6.3.2.10
   UDP-N-acetylmuramoyl-L-alanyl-gamma-D-glutamyl-L-lysine + ATP + Ala-Ala → UDPMurAc(oyl-L-Ala-D-gamma-Glu-L-Lys-D-Ala-D-Ala) + ADP + Phosphate + H+  (cytosol)